Arginine and proline metabolism in Citrobacter freundii str ballerup 7851 39
Subsystem of AGORA2 Citrobacter freundii str ballerup 7851 39, a genome-scale metabolic model of Citrobacter freundii str ballerup 7851 39, version 2.01. It holds 46 reactions and 79 genes.

- 1-Pyrroline-4-hydroxy-2-carboxylate + H2O + H+ ⇌ 2,5-Dioxopentanoate + Ammonium in the cytosol. 1-Pyrroline-4-hydroxy-2-carboxylate aminohydrolase (decyclizing) (EC 3.5.4.22), encoded by CFB_RS00855.
- 5-Deoxyadenosine + H2O → 5-deoxyribose + Adenine in the cytosol. 5-deoxyadenosine nuclosidase, no gene assigned.
- trans-Aconitate + S-Adenosyl-L-methionine → E-3-carboxy-2-pentenedioate 6-methyl ester + S-Adenosyl-L-homocysteine in the cytosol. Trans-aconitate methyltransferase (EC 2.1.1.144), encoded by WP_016157955.1 or CFB_RS06765.
- S-Adenosyl-L-methionine + [Myeline basic protein] L-arginine ⇌ S-Adenosyl-L-homocysteine + H+ + [Myeline basic protein] N(omega)-methyl-L-arginine in the cytosol. S-Adenosyl-L-methionine:[myelin-basic-protein]-arginine N-omega methyltransferase, encoded by WP_019077883.1.
- N(2)-acetyl-L-ornithine + 2-Oxoglutarate ⇌ 2-acetamido-5-oxopentanoate + L-glutamate in the cytosol. acetylornithine transaminase (EC 2.6.1.11), encoded by 670484.3.3432_7.peg.
- ATP + L-glutamate → ADP + L-Glutamate 5-phosphate in the cytosol. glutamate 5-kinase (EC 2.7.2.11), encoded by 670484.3.69.peg.
- L-Glutamate 5-phosphate + H+ + NADPH ⇌ L-Glutamate 5-semialdehyde + NADP+ + phosphate in the cytosol. Glutamate-5-semialdehyde dehydrogenase, reversible (EC 1.2.1.41), encoded by 670484.3.70.peg.
- N(2)-acetyl-L-ornithine + L-glutamate ⇌ N-acetyl-L-glutamate(2-) + Ornithine in the cytosol. ornithine transacetylase (EC 2.3.1.35), encoded by 670484.3.3433_17.peg.
- N-acetyl-L-glutamate(2-) + ATP → N-acetyl-L-gamma-glutamyl phosphate(3-) + ADP in the cytosol. acetylglutamate kinase (EC 2.7.2.8), encoded by (WP_019077895.1 or CFB_RS17615) or (CFB_RS17615 or WP_019077895.1).
- 4-Aminobutanoate + L-arginine ⇌ 4-Guanidinobutanoate + Ornithine in the cytosol. L-Arginine:glycine amidinotransferase, encoded by CFB_RS03060 or CFB_RS22525 or WP_016151631.1 or CFB_RS17675.
- 4-Guanidinobutanoate + H2O ⇌ 4-Aminobutanoate + Urea in the cytosol. 4-Guanidinobutanoate amidinohydrolase, encoded by WP_016157577.1 or CFB_RS16575.
- H2O + 2 H+ + Urea → CO2 + 2 Ammonium in the cytosol. urease (EC 3.5.1.5), encoded by (CFB_RS15525 and CFB_RS15520 and CFB_RS15530) or ((WP_019077712.1 or CFB_RS15545) and (CFB_RS15515 or WP_019077708.1) and (CFB_RS15535 or WP_016157501.1) and (CFB_RS15540 or WP_019077711.1)).
- S-Adenosyl-L-methionine + H+ → S-Adenosylmethioninamine + CO2 in the cytosol. Adenosylmethionine Decarboxylase (EC 4.1.1.50), no gene assigned.
- Allophanate + H2O + 3 H+ → 2 CO2 + 2 Ammonium in the cytosol. allophanate hydrolase (EC 3.5.1.54), encoded by CFB_RS02305 and CFB_RS02300.
- 4-Guanidinobutanamide + H2O → 4-Guanidinobutanoate + Ammonium in the cytosol. amidase (EC 3.5.1.4), encoded by CFB_RS00125.
- H2O + 2-Phenylacetamide → Ammonium + phenylacetate in the cytosol. amidase (EC 3.5.1.4), encoded by CFB_RS00125.
- Acetamide + H2O → Acetate + Ammonium in the cytosol. amidase (EC 3.5.1.4), encoded by CFB_RS00125.
- Acrylamide + H2O → acrylate + Ammonium in the cytosol. amidase (EC 3.5.1.4), encoded by CFB_RS00125.
- L-arginine + H2O → L-citrulline + Ammonium in the cytosol. Arginine deiminase (EC 3.5.3.6), encoded by (WP_019078252.1 or CFB_RS21705) or (CFB_RS21705 or WP_019078252.1).
- L-arginine + H+ → agmatinium(2+) + CO2 in the cytosol. arginine decarboxylase (EC 4.1.1.19), encoded by CFB_RS16990 or CFB_RS14925 or (WP_016154389.1 or WP_019077835.1).
- agmatinium(2+) + H2O → Putrescine + Urea in the cytosol. agmatinase (EC 3.5.3.11), encoded by WP_016154388.1 or CFB_RS14920.
- Putrescine + Spermidine ⇌ trimethylenediaminium + Homospermidine in the cytosol. Spermidine:putrescine 4-aminobutyltransferase, encoded by CFB_RS02820 or CFB_RS17720 or WP_019077907.1.
- 2 Putrescine ⇌ Homospermidine + Ammonium in the cytosol. Putrescine:putrescine 4-aminobutyltransferase (ammonia-forming), encoded by WP_019077907.1 or CFB_RS17720 or CFB_RS02820.
- 2-Oxoglutarate + Putrescine → 4-Aminobutanal + L-glutamate in the cytosol. Putrescine Transaminase (EC 2.6.1.29), encoded by CFB_RS15900 or WP_029139666.1.
- L-arginine ⇌ D-arginine in the cytosol. Arginine racemase, encoded by CFB_RS23545 or CFB_RS11590.
- L-arginine + Succinyl-CoA → CoA + H+ + N2-Succinyl-L-arginine in the cytosol. Arginine succinyltransferase (EC 2.3.1.109), encoded by WP_016152846.1 or CFB_RS05335.
- 2 H2O + 2 H+ + N2-Succinyl-L-arginine → CO2 + 2 Ammonium + N2-Succinyl-L-ornithine in the cytosol. Succinylarginine dihydrolase (EC 2.6.1.69), encoded by (CFB_RS05345 or WP_019076629.1) or (WP_019078252.1 or CFB_RS21705).
- 2-Oxoglutarate + N2-Succinyl-L-ornithine → L-glutamate + N2-Succinyl-L-glutamate 5-semialdehyde in the cytosol. Succinylornithine transaminase (EC 2.6.1.81), encoded by CFB_RS05330.
- H2O + NAD+ + N2-Succinyl-L-glutamate 5-semialdehyde → 2 H+ + NADH + N2-Succinyl-L-glutamate in the cytosol. Succinylglutamic semialdehyde dehydrogenase (EC 1.2.1.71), encoded by CFB_RS05340.
- H2O + N2-Succinyl-L-glutamate → L-glutamate + Succinate in the cytosol. Succinylglutamate desuccinylase (EC 3.5.1.96), encoded by (CFB_RS05350 or WP_019076630.1) or (WP_019076630.1 or CFB_RS05350).
- ATP + CO2 + Ammonium ⇌ ADP + Carbamoyl phosphate + 2 H+ in the cytosol. Carbamate kinase (EC 2.7.2.2), encoded by WP_019078251.1 or CFB_RS14545 or CFB_RS21700 or WP_019077612.1.
- N(2)-acetyl-L-ornithine + Carbamoyl phosphate → N-Acetyl-L-citrulline + phosphate in the cytosol. N-acetylornithine carbamoyltransferase (EC 2.1.3.9), encoded by CFB_RS14910 or WP_019076395.1 or WP_019076394.1 or WP_016154386.1 or WP_016157105.1 or CFB_RS12140.
- creatinine + H2O + H+ ⇌ N-Methylhydantoin + Ammonium in the cytosol. Creatinine iminohydrolase, encoded by WP_016153598.1 or (WP_016153247.1 or CFB_RS07660).
- 2-Oxoglutarate + erythro-4-hydroxy-L-glutamate(1-) → 4-hydroxy-2-oxoglutarate(2-) + L-glutamate in the cytosol. L-Erythro-4-Hydroxyglutamate:2-Oxoglutarate Aminotransferase (EC 2.6.1.1), encoded by CFB_RS01110 or CFB_RS03495.
- 4-hydroxy-2-oxoglutarate(2-) ⇌ glyoxylate + Pyruvate in the cytosol. 2-dehydro-3-deoxy-phosphogluconate aldolase (EC 4.1.2.14), encoded by ((CFB_RS21525 or CFB_RS04605) and CFB_RS04605) or (CFB_RS21525 or CFB_RS04605).
- gamma-glutamyl-gamma-butyraldehyde + H2O + NADP+ ⇌ gamma-glutamyl-gamma aminobutyric acid + 2 H+ + NADPH in the cytosol. gamma-glutamyl-gamma aminobutyric acid dehydrogenase (EC 1.2.1.-), encoded by WP_019078133.1 or CFB_RS20285.
- gamma-glutamyl-gamma-butyraldehyde + H2O + NAD+ ⇌ gamma-glutamyl-gamma aminobutyric acid + 2 H+ + NADH in the cytosol. Gamma-glutamyl-gamma aminobutyric acid dehydrogenase, NAD (EC 1.2.1.-), encoded by WP_019078133.1 or CFB_RS20285.
- 5-Methylthioadenosine + H2O → 5-Methylthio-D-ribose + Adenine in the cytosol. methylthioadenosine nucleosidase (EC 3.2.2.16), encoded by CFB_RS23285 and CFB_RS23285.
- NADP+ + L-proline ⇌ 1-Pyrroline-5-carboxylate + 2 H+ + NADPH in the cytosol. L-ProlineNADP+ 5-oxidoreductase (EC 1.5.1.2), encoded by WP_016152005.1 or CFB_RS00685.
- NAD+ + L-proline → 1-Pyrroline-5-carboxylate + 2 H+ + NADH in the cytosol. L-ProlineNAD+ 5-Oxidoreductase (EC 1.5.1.2, 1.5.99.8), encoded by WP_016152005.1 or CFB_RS00685.
- FAD + L-proline → 1-Pyrroline-5-carboxylate + FADH2 + H+ in the cytosol. Proline Dehydrogenase (EC 1.5.-.-, 1.5.99.8), encoded by CFB_RS03840.
- trans-4-hydroxy-L-proline + FAD ⇌ L-1-Pyrroline-3-hydroxy-5-carboxylate + FADH2 + H+ in the cytosol. Proline dehydrogenase (trans-4-Hydroxy-L-proline) (EC 1.5.99.8), encoded by CFB_RS03840.
- Glutathionylspermidine + H2O → Reduced glutathione + Spermidine in the cytosol. Glutathionylspermidine amidase (EC 3.5.1.78), encoded by CFB_RS15190.
- ATP + Reduced glutathione + Spermidine → ADP + Glutathionylspermidine + H+ + phosphate in the cytosol. Glutathionylspermidine synthetase (EC 6.3.1.8), encoded by CFB_RS15190.
- Acetyl-CoA + Spermidine → N(1)-acetylspermidinium(2+) + CoA + H+ in the cytosol. Spermidine acetyltransferase (EC 2.3.1.57), encoded by WP_006684613.1 or CFB_RS06600.
- Acetyl-CoA + Spermidine → CoA + H+ + N(8)-acetylspermidinium(2+) in the cytosol. Spermidine acetyltransferase (N8) (EC 2.3.1.57, 2.6.1.29), encoded by WP_006684613.1 or CFB_RS06600.